Glycerolipid metabolism in Coprococcus catus GD/7
Subsystem of Path2Models BMID000000142522, a genome-scale metabolic model of Coprococcus catus GD/7. It holds 7 reactions and 7 genes.
The model assigns no subsystems; reactions are grouped by the KEGG pathway of their KEGG reaction, so a group may be only a fragment of its pathway. Arrows are two-way because the pipeline did not curate directions.

- H(+) + 3-phospho-D-glycerate + ADP <-> D-glycerate + ATP in the intracellular. ATP:(R)-glycerate 3-phosphotransferase (EC 2.7.1.31), encoded by CC1_01250.
- a 1,2-diacylglycerol-3-phosphate + CoA <-> 1-acyl-sn-glycerol 3-phosphate + acyl-CoA in the intracellular. acyl-CoA:1-acyl-sn-glycerol-3-phosphate 2-O-acyltransferase (EC 2.3.1.51), encoded by CC1_12750 or CC1_32820.
- CoA + 1-acyl-sn-glycerol 3-phosphate <-> acyl-CoA + sn-glycerol 3-phosphate(2-) in the intracellular. acyl-CoA:sn-glycerol-3-phosphate 1-O-acyltransferase (EC 2.3.1.15), encoded by CC1_17230 or CC1_17470.
- H(+) + sn-glycerol 3-phosphate(2-) + ADP <-> ATP + alditol in the intracellular. ATP:glycerol 3-phosphotransferase (EC 2.7.1.30), encoded by CC1_13190.
- H2O + sn-glycerol 3-phosphate(2-) <-> alditol + phosphate in the intracellular. sn-glycerol-3-phosphate phosphohydrolase (EC 3.1.3.21), encoded by CC1_13190.
- H(+) + a 1,2-diacylglycerol-3-phosphate + ADP <-> ATP + 1,2-diacyl-sn-glycerol in the intracellular. ATP:1,2-diacylglycerol 3-phosphotransferase (EC 2.7.1.107), encoded by CC1_18230.
- 1,2-diacyl-sn-glycerol + phosphate <-> a 1,2-diacylglycerol-3-phosphate + H2O in the intracellular. 1,2-diacyl-sn-glycerol 3-phosphate phosphohydrolase (EC 3.1.3.4, 3.1.3.81), encoded by CC1_18230.